One subsystem of Automatically generated model for Zebrafish-Muscle-het - Zebrafish-Muscle-het (SimonLammmm/ad-pd-retinoid), a genome-scale metabolic model of an organism or community that the file does not name: 4 reactions.
The model file names no subsystems; reactions are grouped by the subsystem or pathway that their identifiers have in BiGG, VMH, KEGG or MetaCyc, so a group may be only a fragment of its pathway.

1. N6-(L-1,3-Dicarboxypropyl)-L-lysine:NADP+ oxidoreductase (L-lysine-forming) [mitochondria], EC 1.5.1.8
   Nicotinamide adenine dinucleotide phosphate - reduced + 2-Oxoglutarate + L-Lysine + H+ => H2O + Nicotinamide adenine dinucleotide phosphate + L Saccharopine C11H19N2O6  (mitochondrial matrix)

2. N6-(L-1,3-Dicarboxypropyl)-L-lysine:NADP+ oxidoreductase [mitochondria], EC 1.5.1.10, 1.5.1.9
   H2O + Nicotinamide adenine dinucleotide phosphate + L Saccharopine C11H19N2O6 => Nicotinamide adenine dinucleotide phosphate - reduced + L-Glutamate + H+ + L 2 Aminoadipate 6 semialdehyde C6H11NO3  (mitochondrial matrix)

3. L-2-Aminoadipate-6-semialdehyde:NAD+ 6-oxidoreductase [mitochondria], EC 1.2.1.31
   H2O + Nicotinamide adenine dinucleotide + L 2 Aminoadipate 6 semialdehyde C6H11NO3 => Nicotinamide adenine dinucleotide - reduced + H+ + L 2 Aminoadipate C6H10NO4  (mitochondrial matrix)

4. 2-oxoadipate dehydrogenase complex [mitochondria], EC 2.3.1.61, 1.8.1.4, 1.2.4.2
   Nicotinamide adenine dinucleotide + Coenzyme A + 2-Oxoadipate C6H6O5 => Nicotinamide adenine dinucleotide - reduced + CO2 + H+ + Glutaryl-CoA  (mitochondrial matrix)

Subsystem: Lysine metabolism